Glycolysis/gluconeogenesis in Enterococcus faecalis B1874
Subsystem of AGORA2 Enterococcus faecalis B1874, a genome-scale metabolic model of Enterococcus faecalis B1874, version 2.01. It holds 30 reactions and 36 genes.

1. 6-phospho-beta-glucosidase, EC 3.2.1.86
   Water + Salicin 6-phosphate -> 2-(Hydroxymethyl)phenol + D-Glucose 6-phosphate  (cytosol)
   Genes: S9O_RS05615 or S9O_RS11960 or S9O_RS05610 or S9O_RS16260 or S9O_RS11035 or S9O_RS10210 or S9O_RS05705

2. alpha-D-Glucose 6-phosphate ketol-isomerase, EC 5.3.1.9
   D-Glucose 6-phosphate <-> beta-D-glucose 6-phosphate  (cytosol)
   Genes: S9O_RS11060

3. beta-D-Glucose 6-phosphate ketol-isomerase, EC 5.3.1.9
   beta-D-glucose 6-phosphate <-> D-Fructose 6-phosphate  (cytosol)
   Genes: S9O_RS11060

4. Phosphofructokinase, EC 2.7.1.11
   ATP + D-Fructose 6-phosphate -> ADP + D-Fructose 1,6-bisphosphate + proton  (cytosol)
   Genes: 1157353.3.1000_22.peg

5. Fructose-Bisphosphate Aldolase, EC 4.1.2.13
   D-Fructose 1,6-bisphosphate <-> Dihydroxyacetone phosphate + Glyceraldehyde 3-phosphate  (cytosol)
   Genes: 1157353.3.1116_5.peg

6. Triose-Phosphate Isomerase, EC 5.3.1.1
   Dihydroxyacetone phosphate <-> Glyceraldehyde 3-phosphate  (cytosol)
   Genes: 1157353.3.1872_45.peg

7. Glyceraldehyde-3-Phosphate Dehydrogenase, EC 1.2.1.12, 1.2.1.59
   Glyceraldehyde 3-phosphate + Nicotinamide adenine dinucleotide + hydrogenphosphate <-> 3-Phospho-D-glyceroyl phosphate + proton + Nicotinamide adenine dinucleotide - reduced  (cytosol)

8. Phosphoglycerate Kinase, EC 2.7.2.3
   3-Phospho-D-glycerate + ATP <-> 3-Phospho-D-glyceroyl phosphate + ADP  (cytosol)
   Genes: 1157353.3.1873_30.peg

9. Fructose-Bisphosphatase, EC 3.1.3.11
   D-Fructose 1,6-bisphosphate + Water -> D-Fructose 6-phosphate + hydrogenphosphate  (cytosol)
   Genes: 1157353.3.1441_9.peg

10. Glucose-6-Phosphate Isomerase, EC 5.3.1.9
   D-Glucose 6-phosphate <-> D-Fructose 6-phosphate  (cytosol)
   Genes: 1157353.3.1358_27.peg or 1157353.3.1427_27.peg

11. phosphoglucomutase, EC 5.4.2.2
   beta D-Glucose 1-phosphate <-> beta-D-glucose 6-phosphate  (cytosol)
   Genes: S9O_RS08740 or S9O_RS19225

12. Phosphoglucomutase, EC 5.4.2.2, 5.4.2.5, 5.4.2.8
   D-Glucose 1-phosphate <-> D-Glucose 6-phosphate  (cytosol)

13. Salicin 6 phosphate glucohydrolase, EC 3.2.1.86
   Water + Salicin 6-phosphate -> 2-(Hydroxymethyl)phenol + beta-D-glucose 6-phosphate  (cytosol)
   Genes: S9O_RS05705 or S9O_RS10210 or S9O_RS11035 or S9O_RS16260 or S9O_RS05615 or S9O_RS11960 or S9O_RS05610

14. Arbutin 6-phosphate glucohydrolase, EC 3.2.1.86
   Arbutin 6-phosphate + Water -> D-Glucose 6-phosphate + Hydroquinone  (cytosol)
   Genes: S9O_RS11035 or S9O_RS16260 or S9O_RS11960 or S9O_RS05610 or S9O_RS05615 or S9O_RS05705 or S9O_RS10210

15. Arbutin 6-phosphate glucohydrolase, EC 3.2.1.86
   Arbutin 6-phosphate + Water -> beta-D-glucose 6-phosphate + Hydroquinone  (cytosol)
   Genes: S9O_RS05615 or S9O_RS11960 or S9O_RS05610 or S9O_RS11035 or S9O_RS16260 or S9O_RS10210 or S9O_RS05705

16. Acetyl Coenzyme A Synthetase, EC 6.2.1.1
   Acetate + ATP + Coenzyme A -> Acetyl-CoA + AMP + Diphosphate  (cytosol)

17. pyruvate dehydrogenase (dihydrolipoamide) reversible, EC 2.3.1.12
   S-Acetyldihydrolipoamide + Coenzyme A <-> Acetyl-CoA + dihydrolipoamide  (cytosol)
   Genes: S9O_RS10760

18. pyruvate dehydrogenase (dihydrolipoamide dehydrogenase), EC 1.8.1.4
   dihydrolipoamide + Nicotinamide adenine dinucleotide -> proton + lipoamide + Nicotinamide adenine dinucleotide - reduced  (cytosol)
   Genes: S9O_RS10765 or S9O_RS18030

19. alcohol dehydrogenase (ethanol), EC 1.1.1.1, 1.1.1.71
   Ethanol + Nicotinamide adenine dinucleotide <-> Acetaldehyde + proton + Nicotinamide adenine dinucleotide - reduced  (cytosol)
   Genes: S9O_RS12990 or S9O_RS08465 or S9O_RS12095

20. 6-phospho-beta-glucosidase, EC 3.2.1.86
   6-Phospho-beta-D-glucosyl-(1,4)-D-glucose + Water -> D-Glucose 6-phosphate + D-glucose  (cytosol)
   Genes: S9O_RS05705 or S9O_RS10210 or S9O_RS16260 or S9O_RS11035 or S9O_RS11960 or S9O_RS05610 or S9O_RS05615

21. aldose 1-epimerase (glucose), reversible, EC 5.1.3.3
   beta D-glucose <-> D-glucose  (cytosol)
   Genes: S9O_RS09360 or S9O_RS08735

22. Hexokinase (D-Glucose:ATP), EC 2.7.1.1, 2.7.1.2
   ATP + D-glucose -> ADP + D-Glucose 6-phosphate + proton  (cytosol)
   Genes: S9O_RS17135

23. Enolase, EC 4.2.1.11
   D-Glycerate 2-phosphate <-> Water + Phosphoenolpyruvate  (cytosol)
   Genes: 1157353.3.1871_3.peg

24. Pyruvate Kinase, EC 2.7.1.40
   ADP + proton + Phosphoenolpyruvate -> ATP + Pyruvate  (cytosol)
   Genes: 1157353.3.1001_36.peg

25. L-Lactate Dehydrogenase, EC 1.1.1.27
   L-lactate + Nicotinamide adenine dinucleotide <-> proton + Nicotinamide adenine dinucleotide - reduced + Pyruvate  (cytosol)
   Genes: S9O_RS05225 or S9O_RS07250

26. Pyruvate,phosphate dikinase., EC 2.7.9.1
   ATP + hydrogenphosphate + Pyruvate -> AMP + proton + Phosphoenolpyruvate + Diphosphate  (cytosol)
   Genes: S9O_RS09075

27. fructose-1-phosphate kinase, EC 2.7.1.56
   ATP + D-Fructose 1-phosphate -> ADP + D-Fructose 1,6-bisphosphate + proton  (cytosol)
   Genes: (S9O_RS07510 or S9O_RS07630) and (S9O_RS07510 or S9O_RS12900)

28. ATPD-glucose 6-phosphotransferase, EC 2.7.1.1
   ATP + beta D-glucose -> ADP + beta-D-glucose 6-phosphate + proton  (cytosol)
   Genes: S9O_RS17135

29. Phosphofructokinase, EC 2.7.1.11
   ATP + D-Tagatose 6-phosphate -> ADP + proton + D-Tagatose 1,6-biphosphate  (cytosol)
   Genes: ((S9O_RS07510 or S9O_RS07630) and (S9O_RS07510 or S9O_RS12900)) or S9O_RS09180

30. Phosphoglycerate Mutase, EC 5.4.2.1, 5.4.2.11, 5.4.2.12
   D-Glycerate 2-phosphate <-> 3-Phospho-D-glycerate  (cytosol)
   Genes: 1157353.3.189_33.peg